A KEGG organism pathway
Organism: Burkholderia cenocepacia J2315 (Prokaryotes > Bacteria > Betaproteobacteria > Burkholderia)
Projected from a reference pathway through KEGG orthologs, so not all of it need apply to this organism.

Reaction sequence 1:
(1) Acetyl-[acyl-carrier protein] + Malonyl-[acyl-carrier protein] => Acetoacetyl-[acp]. Acetyl-[acyl-carrier protein] + Malonyl-[acyl-carrier protein] <=> Acetoacetyl-[acp] + CO2 + Acyl-carrier protein (R04355, EC 2.3.1.179, 2.3.1.41). Catalysed by 3-oxoacyl-[acyl-carrier-protein] synthase I: BCAL0838; 3-oxoacyl-[acyl-carrier-protein] synthase II: fabF2 (BCAL0996), fabF1 (BCAL2874).
(2) Acetoacetyl-[acp] <=> (3R)-3-Hydroxybutanoyl-[acyl-carrier protein]. (3R)-3-Hydroxybutanoyl-[acyl-carrier protein] + NADP+ <=> Acetoacetyl-[acp] + NADPH + H+ (R04533, EC 1.1.1.100). Catalysed by 3-oxoacyl-[acyl-carrier protein] reductase: BCAL0846, fabG2 (BCAL0994), BCAL1425, BCAL2386, BCAL2464, BCAL2624, BCAL2689, fabG1 (BCAL2876), BCAM0568, BCAM0640, BCAM2001.
(3) (3R)-3-Hydroxybutanoyl-[acyl-carrier protein] <=> But-2-enoyl-[acyl-carrier protein]. (3R)-3-Hydroxybutanoyl-[acyl-carrier protein] <=> But-2-enoyl-[acyl-carrier protein] + H2O (R04428, EC 4.2.1.59). Catalysed by 3-hydroxyacyl-[acyl-carrier-protein] dehydratase: fabZ (BCAL2080).
(4) But-2-enoyl-[acyl-carrier protein] <=> Butyryl-[acp]. Butyryl-[acp] + NAD+ <=> But-2-enoyl-[acyl-carrier protein] + NADH + H+ (R04429, EC 1.3.1.9). Catalysed by enoyl-[acyl-carrier protein] reductase / trans-2-enoyl-CoA reductase (NAD+): BCAM2650.
(5) Butyryl-[acp] + Malonyl-[acyl-carrier protein] => 3-Oxohexanoyl-[acp]. Butyryl-[acp] + Malonyl-[acyl-carrier protein] <=> 3-Oxohexanoyl-[acp] + CO2 + Acyl-carrier protein (R04952, EC 2.3.1.179, 2.3.1.41). Catalysed by 3-oxoacyl-[acyl-carrier-protein] synthase I: BCAL0838; 3-oxoacyl-[acyl-carrier-protein] synthase II: fabF2, fabF1.
(6) 3-Oxohexanoyl-[acp] <=> (3R)-3-Hydroxyhexanoyl-[acyl-carrier protein]. (3R)-3-Hydroxyhexanoyl-[acyl-carrier protein] + NADP+ <=> 3-Oxohexanoyl-[acp] + NADPH + H+ (R04953, EC 1.1.1.100). Catalysed by 3-oxoacyl-[acyl-carrier protein] reductase: BCAL0846, fabG2, BCAL1425, BCAL2386, BCAL2464, BCAL2624, BCAL2689, fabG1, BCAM0568, BCAM0640, BCAM2001.
(7) (3R)-3-Hydroxyhexanoyl-[acyl-carrier protein] <=> trans-Hex-2-enoyl-[acp]. (3R)-3-Hydroxyhexanoyl-[acyl-carrier protein] <=> trans-Hex-2-enoyl-[acp] + H2O (R04954, EC 4.2.1.59). Catalysed by 3-hydroxyacyl-[acyl-carrier-protein] dehydratase: fabZ.
(8) trans-Hex-2-enoyl-[acp] <=> Hexanoyl-[acp]. Hexanoyl-[acp] + NAD+ <=> trans-Hex-2-enoyl-[acp] + NADH + H+ (R04955, EC 1.3.1.9). Catalysed by enoyl-[acyl-carrier protein] reductase / trans-2-enoyl-CoA reductase (NAD+): BCAM2650.
(9) Hexanoyl-[acp] + Malonyl-[acyl-carrier protein] => 3-Oxooctanoyl-[acp]. Hexanoyl-[acp] + Malonyl-[acyl-carrier protein] <=> 3-Oxooctanoyl-[acp] + CO2 + Acyl-carrier protein (R04957, EC 2.3.1.179, 2.3.1.41). Catalysed by 3-oxoacyl-[acyl-carrier-protein] synthase I: BCAL0838; 3-oxoacyl-[acyl-carrier-protein] synthase II: fabF2, fabF1.
(10) 3-Oxooctanoyl-[acp] <=> (3R)-3-Hydroxyoctanoyl-[acyl-carrier protein]. (3R)-3-Hydroxyoctanoyl-[acyl-carrier protein] + NADP+ <=> 3-Oxooctanoyl-[acp] + NADPH + H+ (R04536, EC 1.1.1.100). Catalysed by 3-oxoacyl-[acyl-carrier protein] reductase: BCAL0846, fabG2, BCAL1425, BCAL2386, BCAL2464, BCAL2624, BCAL2689, fabG1, BCAM0568, BCAM0640, BCAM2001.
(11) (3R)-3-Hydroxyoctanoyl-[acyl-carrier protein] <=> trans-Oct-2-enoyl-[acp]. (3R)-3-Hydroxyoctanoyl-[acyl-carrier protein] <=> trans-Oct-2-enoyl-[acp] + H2O (R04537, EC 4.2.1.59). Catalysed by 3-hydroxyacyl-[acyl-carrier-protein] dehydratase: fabZ.
(12) trans-Oct-2-enoyl-[acp] <=> Octanoyl-[acp]. Octanoyl-[acp] + NAD+ <=> trans-Oct-2-enoyl-[acp] + NADH + H+ (R04958, EC 1.3.1.9). Catalysed by enoyl-[acyl-carrier protein] reductase / trans-2-enoyl-CoA reductase (NAD+): BCAM2650.
(13) Octanoyl-[acp] + Malonyl-[acyl-carrier protein] => 3-Oxodecanoyl-[acp]. Octanoyl-[acp] + Malonyl-[acyl-carrier protein] <=> 3-Oxodecanoyl-[acp] + CO2 + Acyl-carrier protein (R04960, EC 2.3.1.179, 2.3.1.41). Catalysed by 3-oxoacyl-[acyl-carrier-protein] synthase I: BCAL0838; 3-oxoacyl-[acyl-carrier-protein] synthase II: fabF2, fabF1.
(14) 3-Oxodecanoyl-[acp] <=> (3R)-3-Hydroxydecanoyl-[acyl-carrier protein]. (3R)-3-Hydroxydecanoyl-[acyl-carrier protein] + NADP+ <=> 3-Oxodecanoyl-[acp] + NADPH (R04534, EC 1.1.1.100). Catalysed by 3-oxoacyl-[acyl-carrier protein] reductase: BCAL0846, fabG2, BCAL1425, BCAL2386, BCAL2464, BCAL2624, BCAL2689, fabG1, BCAM0568, BCAM0640, BCAM2001.
(15) (3R)-3-Hydroxydecanoyl-[acyl-carrier protein] <=> trans-Dec-2-enoyl-[acp]. (3R)-3-Hydroxydecanoyl-[acyl-carrier protein] <=> trans-Dec-2-enoyl-[acp] + H2O (R04535, EC 4.2.1.59). Catalysed by 3-hydroxyacyl-[acyl-carrier-protein] dehydratase: fabZ.
(16) trans-Dec-2-enoyl-[acp] <=> Decanoyl-[acp]. Decanoyl-[acp] + NAD+ <=> trans-Dec-2-enoyl-[acp] + NADH + H+ (R04961, EC 1.3.1.9). Catalysed by enoyl-[acyl-carrier protein] reductase / trans-2-enoyl-CoA reductase (NAD+): BCAM2650.
(17) Decanoyl-[acp] + Malonyl-[acyl-carrier protein] => 3-Oxododecanoyl-[acp]. Decanoyl-[acp] + Malonyl-[acyl-carrier protein] <=> 3-Oxododecanoyl-[acp] + CO2 + Acyl-carrier protein (R04963, EC 2.3.1.179, 2.3.1.41). Catalysed by 3-oxoacyl-[acyl-carrier-protein] synthase I: BCAL0838; 3-oxoacyl-[acyl-carrier-protein] synthase II: fabF2, fabF1.
(18) 3-Oxododecanoyl-[acp] <=> (3R)-3-Hydroxydodecanoyl-[acyl-carrier protein]. (3R)-3-Hydroxydodecanoyl-[acyl-carrier protein] + NADP+ <=> 3-Oxododecanoyl-[acp] + NADPH + H+ (R04964, EC 1.1.1.100). Catalysed by 3-oxoacyl-[acyl-carrier protein] reductase: BCAL0846, fabG2, BCAL1425, BCAL2386, BCAL2464, BCAL2624, BCAL2689, fabG1, BCAM0568, BCAM0640, BCAM2001.
(19) (3R)-3-Hydroxydodecanoyl-[acyl-carrier protein] <=> trans-Dodec-2-enoyl-[acp]. (3R)-3-Hydroxydodecanoyl-[acyl-carrier protein] <=> trans-Dodec-2-enoyl-[acp] + H2O (R04965, EC 4.2.1.59). Catalysed by 3-hydroxyacyl-[acyl-carrier-protein] dehydratase: fabZ.
(20) trans-Dodec-2-enoyl-[acp] <=> Dodecanoyl-[acyl-carrier protein]. Dodecanoyl-[acyl-carrier protein] + NAD+ <=> trans-Dodec-2-enoyl-[acp] + NADH + H+ (R04724, EC 1.3.1.9). Catalysed by enoyl-[acyl-carrier protein] reductase / trans-2-enoyl-CoA reductase (NAD+): BCAM2650.
(21) Dodecanoyl-[acyl-carrier protein] + Malonyl-[acyl-carrier protein] => 3-Oxotetradecanoyl-[acp]. Dodecanoyl-[acyl-carrier protein] + Malonyl-[acyl-carrier protein] <=> 3-Oxotetradecanoyl-[acp] + CO2 + Acyl-carrier protein (R04726, EC 2.3.1.179, 2.3.1.41). Catalysed by 3-oxoacyl-[acyl-carrier-protein] synthase I: BCAL0838; 3-oxoacyl-[acyl-carrier-protein] synthase II: fabF2, fabF1.
(22) 3-Oxotetradecanoyl-[acp] <=> (3R)-3-Hydroxytetradecanoyl-[acyl-carrier protein]. (3R)-3-Hydroxytetradecanoyl-[acyl-carrier protein] + NADP+ <=> 3-Oxotetradecanoyl-[acp] + NADPH + H+ (R04566, EC 1.1.1.100). Catalysed by 3-oxoacyl-[acyl-carrier protein] reductase: BCAL0846, fabG2, BCAL1425, BCAL2386, BCAL2464, BCAL2624, BCAL2689, fabG1, BCAM0568, BCAM0640, BCAM2001.
(23) (3R)-3-Hydroxytetradecanoyl-[acyl-carrier protein] <=> trans-Tetradec-2-enoyl-[acp]. (3R)-3-Hydroxytetradecanoyl-[acyl-carrier protein] <=> trans-Tetradec-2-enoyl-[acp] + H2O (R04568, EC 4.2.1.59). Catalysed by 3-hydroxyacyl-[acyl-carrier-protein] dehydratase: fabZ.
(24) trans-Tetradec-2-enoyl-[acp] <=> Tetradecanoyl-[acp]. Tetradecanoyl-[acp] + NAD+ <=> trans-Tetradec-2-enoyl-[acp] + NADH + H+ (R04966, EC 1.3.1.9). Catalysed by enoyl-[acyl-carrier protein] reductase / trans-2-enoyl-CoA reductase (NAD+): BCAM2650.
(25) Tetradecanoyl-[acp] + Malonyl-[acyl-carrier protein] => 3-Oxohexadecanoyl-[acp]. Tetradecanoyl-[acp] + Malonyl-[acyl-carrier protein] <=> 3-Oxohexadecanoyl-[acp] + CO2 + Acyl-carrier protein (R04968, EC 2.3.1.179, 2.3.1.41). Catalysed by 3-oxoacyl-[acyl-carrier-protein] synthase I: BCAL0838; 3-oxoacyl-[acyl-carrier-protein] synthase II: fabF2, fabF1.
(26) 3-Oxohexadecanoyl-[acp] <=> (3R)-3-Hydroxypalmitoyl-[acyl-carrier protein]. (3R)-3-Hydroxypalmitoyl-[acyl-carrier protein] + NADP+ <=> 3-Oxohexadecanoyl-[acp] + NADPH + H+ (R04543, EC 1.1.1.100). Catalysed by 3-oxoacyl-[acyl-carrier protein] reductase: BCAL0846, fabG2, BCAL1425, BCAL2386, BCAL2464, BCAL2624, BCAL2689, fabG1, BCAM0568, BCAM0640, BCAM2001.
(27) (3R)-3-Hydroxypalmitoyl-[acyl-carrier protein] <=> trans-Hexadec-2-enoyl-[acp]. (3R)-3-Hydroxypalmitoyl-[acyl-carrier protein] <=> trans-Hexadec-2-enoyl-[acp] + H2O (R04544, EC 4.2.1.59). Catalysed by 3-hydroxyacyl-[acyl-carrier-protein] dehydratase: fabZ.
(28) trans-Hexadec-2-enoyl-[acp] <=> Hexadecanoyl-[acp]. Hexadecanoyl-[acp] + NAD+ <=> trans-Hexadec-2-enoyl-[acp] + NADH + H+ (R04969, EC 1.3.1.9). Catalysed by enoyl-[acyl-carrier protein] reductase / trans-2-enoyl-CoA reductase (NAD+): BCAM2650.

Reaction sequence 2 (genes listed for only part of it):
(1) Acetyl-CoA <=> Malonyl-CoA. ATP + Acetyl-CoA + HCO3- <=> ADP + Orthophosphate + Malonyl-CoA (R00742, EC 6.4.1.2). Catalysed by acetyl-CoA carboxylase, biotin carboxylase subunit: accC (BCAL0660), accC (BCAL3421); acetyl-CoA carboxylase carboxyl transferase subunit alpha: accA (BCAL2148); acetyl-CoA carboxylase carboxyl transferase subunit beta: accD (BCAM0994); acetyl-CoA carboxylase biotin carboxyl carrier protein: BCAL0661, accB (BCAL3420).
(2) Malonyl-CoA => Malonyl-[acyl-carrier protein]. Malonyl-CoA + Acyl-carrier protein <=> CoA + Malonyl-[acyl-carrier protein] (R01626, EC 2.3.1.39). Catalysed by [acyl-carrier-protein] S-malonyltransferase: fabD2 (BCAL0993), BCAL1246, fabD1 (BCAL2877).
(3) From the substrate of step 1: Acetyl-CoA => Acetyl-[acyl-carrier protein]. Reaction R01624. No gene is listed for this step.
(4) Acetyl-[acyl-carrier protein] + Malonyl-[acyl-carrier protein] => Acetoacetyl-[acp]. Reaction R04355 (BCAL0838, fabF2, fabF1), as in step 1 of reaction sequence 1.
- Alternative to steps 3-4: Acetyl-CoA + Malonyl-[acyl-carrier protein] => Acetoacetyl-[acp]. Acetyl-CoA + Malonyl-[acyl-carrier protein] <=> Acetoacetyl-[acp] + CoA + CO2 (R10707, EC 2.3.1.180). Catalysed by 3-oxoacyl-[acyl-carrier-protein] synthase III: fabH2 (BCAL0992), fabH1 (BCAL2878), BCAM0252, BCAM0253.

Further reactions:
- Hexadecanoic acid => Palmitoyl-CoA. ATP + Hexadecanoic acid + CoA <=> AMP + Palmitoyl-CoA + Diphosphate (R01280, EC 6.2.1.3). Catalysed by long-chain-fatty-acid---CoA ligase: BCAL1541, BCAL2772, fadD (BCAL3474), BCAS0616.
- Acyl-[acyl-carrier protein] + Malonyl-[acyl-carrier protein] => 3-Oxoacyl-[acyl-carrier protein]. Acyl-[acyl-carrier protein] + Malonyl-[acyl-carrier protein] <=> 3-Oxoacyl-[acyl-carrier protein] + CO2 + Acyl-carrier protein (R02768, EC 2.3.1.179, 2.3.1.41). Catalysed by 3-oxoacyl-[acyl-carrier-protein] synthase I: BCAL0838; 3-oxoacyl-[acyl-carrier-protein] synthase II: fabF2, fabF1.
- 3-Oxoacyl-[acyl-carrier protein] <=> (3R)-3-Hydroxyacyl-[acyl-carrier protein]. (3R)-3-Hydroxyacyl-[acyl-carrier protein] + NADP+ <=> 3-Oxoacyl-[acyl-carrier protein] + NADPH + H+ (R02767, EC 1.1.1.100). Catalysed by 3-oxoacyl-[acyl-carrier protein] reductase: BCAL0846, fabG2, BCAL1425, BCAL2386, BCAL2464, BCAL2624, BCAL2689, fabG1, BCAM0568, BCAM0640, BCAM2001.
- (3R)-3-Hydroxyacyl-[acyl-carrier protein] <=> trans-2,3-Dehydroacyl-[acyl-carrier protein]. (3R)-3-Hydroxyacyl-[acyl-carrier protein] <=> trans-2,3-Dehydroacyl-[acyl-carrier protein] + H2O (R10208, EC 4.2.1.59). Catalysed by 3-hydroxyacyl-[acyl-carrier-protein] dehydratase: fabZ.
- trans-2,3-Dehydroacyl-[acyl-carrier protein] <=> Acyl-[acyl-carrier protein]. Acyl-[acyl-carrier protein] + NAD+ <=> trans-2,3-Dehydroacyl-[acyl-carrier protein] + NADH + H+ (R01403, EC 1.3.1.9). Catalysed by enoyl-[acyl-carrier protein] reductase / trans-2-enoyl-CoA reductase (NAD+): BCAM2650.
- Hexadecanoyl-[acp] + Malonyl-[acyl-carrier protein] => 3-Oxostearoyl-[acp]. Hexadecanoyl-[acp] + Malonyl-[acyl-carrier protein] <=> 3-Oxostearoyl-[acp] + Acyl-carrier protein + CO2 (R07762, EC 2.3.1.179, 2.3.1.41). Catalysed by 3-oxoacyl-[acyl-carrier-protein] synthase I: BCAL0838; 3-oxoacyl-[acyl-carrier-protein] synthase II: fabF2, fabF1.
- 3-Oxostearoyl-[acp] <=> (3R)-3-Hydroxyoctadecanoyl-[acyl-carrier protein]. 3-Oxostearoyl-[acp] + NADPH + H+ <=> (3R)-3-Hydroxyoctadecanoyl-[acyl-carrier protein] + NADP+ (R07763, EC 1.1.1.100). Catalysed by 3-oxoacyl-[acyl-carrier protein] reductase: BCAL0846, fabG2, BCAL1425, BCAL2386, BCAL2464, BCAL2624, BCAL2689, fabG1, BCAM0568, BCAM0640, BCAM2001.
- (3R)-3-Hydroxyoctadecanoyl-[acyl-carrier protein] <=> (2E)-Octadecenoyl-[acp]. (3R)-3-Hydroxyoctadecanoyl-[acyl-carrier protein] <=> (2E)-Octadecenoyl-[acp] + H2O (R07764, EC 2.3.1.-, 4.2.1.-). Catalysed by 3-hydroxyacyl-[acyl-carrier-protein] dehydratase: fabZ.
- Long-chain fatty acid => Long-chain acyl-CoA. ATP + Long-chain fatty acid + CoA <=> AMP + Diphosphate + Long-chain acyl-CoA (R00390, EC 6.2.1.3). Catalysed by long-chain-fatty-acid---CoA ligase: BCAL1541, BCAL2772, fadD, BCAS0616.

Other genes on the map:
- acpP (BCAL0845): acyl carrier protein [K02078]
- acpP2 (BCAL0995): acyl carrier protein (ACP) 2 [K02078]
- acpP1 (BCAL2875): acyl carrier protein (ACP) 1 [K02078]

The pathway described above: Fatty acid biosynthesis - Burkholderia cenocepacia J2315
KEGG pathway bcj00061
Class: Metabolism > Lipid metabolism

Modules complete in this genome:
- beta-Oxidation, acyl-CoA synthesis (M00086)
- Fatty acid biosynthesis, initiation (M00082)
- Fatty acid biosynthesis, elongation (M00083)
